One subsystem of filtered-Reactions.tbl (DriesClose/Validation-PaRMMoSaHN), a genome-scale metabolic model of an organism or community that the file does not name: 7 reactions and 2 genes.

1. L-Cysteine hydrogen-sulfide-lyase (deaminating; pyruvate-forming), EC 4.4.1.1, 4.2.1.15
   H2O + L-Cysteine => Pyruvate + H+ + NH3 + H2S  (cytosol)
   Genes: BPNJPA_09045 or BPNJPA_14750

2. L-Cystine L-Cysteine-lyase (deaminating), EC 4.4.1.1, 4.2.1.15
   H2O + L-Cystine <=> Pyruvate + NH3 + Thiocysteine  (cytosol)
   Genes: BPNJPA_09045 or BPNJPA_14750

3. Cystathionine L-homocysteine-lyase (deaminating), EC 4.4.1.13, 4.4.1.6, 4.4.1.8
   H2O + Cystathionine => Pyruvate + NH3 + Homocysteine  (cytosol)
   Genes: BPNJPA_14750

4. Selenocystathionine L-homocysteine-lyase (deaminating), EC 4.4.1.13, 4.4.1.6, 4.4.1.8
   H2O + Selenocystathionine => Pyruvate + NH3 + Selenohomocysteine  (cytosol)
   Genes: BPNJPA_14750

5. S-Alkyl-L-cysteine alkylthiol-lyase (deaminating), EC 4.4.1.13, 4.4.1.6, 4.4.1.8
   H+ + H2O + S-Alkyl-L-cysteine => Pyruvate + NH3 + Alkyl thiol  (cytosol)
   Genes: BPNJPA_14750

6. RS-CH2-CH(NH3+)COO- thiol-lyase (deaminating), EC 4.4.1.13, 4.4.1.6, 4.4.1.8
   H+ + H2O + S-Aryl-L-cysteine => Pyruvate + NH3 + RSH  (cytosol)
   Genes: BPNJPA_14750

7. L-cystathionine L-homocysteine-lyase (deaminating; pyruvate-forming), EC 4.4.1.13, 4.4.1.6, 4.4.1.8
   H2O + (2R)-2-azaniumyl-4-{[(2R)-2-azaniumyl-2-carboxylatoethyl]sulfanyl}butanoate => Pyruvate + NH3 + Homocysteine  (cytosol)
   Genes: BPNJPA_14750

Subsystem: glucosinolate biosynthesis from tetrahomomethionine